Lreu_draft_3_refined_3 (Lactobacillus_reuteri_MM41A_GEM): Exchange and demand reactions
Organism: Limosilactobacillus reuteri
117 reactions.

Boundary reactions, extracellular space, leaves the system: Propane-1,3-diol; 2 Aminoethyl phosphonate; 2 hydroxy 3 methyl butanoate; 2 hydroxy 3 methyl pentanoate; L 2 hydroxyisocaproate; 2 methyl butanoic acid; 2 methylbutyraldehyde; 2 methylpropanoic acid; 3 methylbutanoic acid; 3 methylbutanal; 4-Aminobutanoate; Acetate; Acetaldehyde; N Acetyl D galactosamine; N-Acetyl-D-glucosamine; N-Acetyl-D-mannosamine; R Acetoin; 2-Oxoglutarate; D-Alanine; L-Arabinose; Benzaldehyde; Cellobiose; Methanethiol; Choline; Citrate; CO2; Cu2+; Dihydroxyacetone; Diacetyl; Deoxyribose; Ethanol; Folate; Formate; D-Fructose; D-Galactose; Galactitol; Glycolaldehyde; D Gluconate; Glycine betaine; Glycerol 3-phosphate; Glycerol; Hydrogen sulfide; Hypoxanthine; Inosine; L-Lactate; Lactose; L-Malate; Maltose; D-Mannose; D-Methionine; D-Mannitol; NMN; L Ornithine; Phenylacetaldehyde; Phenylethyl alcohol; Diphosphate; Putrescine; Pyruvate; D-Ribose; D-Serine; Spermidine; Succinate; Sucrose; Trehalose; 1-Propanol; 3-Hydroxypropanoate; Histamine.
Boundary reactions, cytosol, leaves the system: (S)-2-Aceto-2-hydroxybutanoate.
Boundary reactions, extracellular space, both ways: 4-Aminobenzoate; L-Alanine; L-Arginine; L-Asparagine; L-Aspartate; Co2+; L-Cysteine; Fe2+; Iron (Fe3+); D-Glucose; L-Glutamine; L-Glutamate; Glycine; Guanine; H2O; H+; Hexadecenoate (n-C16:1); L-Histidine; L-Isoleucine; L-Leucine; L-Lysine; L-Methionine; Mn2+; Nicotinate; Ammonia; Ammonium; octadecynoate (n-C18:3); Octadecadienoate; Orotate; L-Phenylalanine; Phosphate; (R)-Pantothenate; L-Proline; Pyridoxamine; Riboflavin; L-Serine; Sulfate; Thiamin; L-Threonine; L-Tryptophan; L-Tyrosine; Uracil; L-Valine; Xanthine; Zinc.
Boundary reactions, default, both ways: Adenine; Thymidine.
Boundary reactions, extracellular space, closed by default: R R 2 3 Butanediol.
Boundary reactions, default, leaves the system: Melibiose.